One subsystem of AGORA2 Streptococcus agalactiae STIR CD 09, a genome-scale metabolic model of Streptococcus agalactiae STIR CD 09, version 2.01: 10 reactions and 9 genes.

- ATP + NAD+ → ADP + H+ + NADP+ in the cytosol. NAD Kinase (EC 2.7.1.23), encoded by SAG0122_RS115740.
- dTTP + NAD+ → dTDP + H+ + NADP+ in the cytosol. NAD kinase (dTTP) (EC 2.7.1.23), encoded by SAG0122_RS115740.
- ATP + H+ + NMN → NAD+ + Diphosphate in the cytosol. nicotinamide-nucleotide adenylyltransferase (EC 2.7.7.1, 2.7.7.18), encoded by SAG0122_RS112730.
- ADP + H+ + NMN → ATP + N-Ribosylnicotinamide in the cytosol. NMN phosphatase (EC 3.1.3.2), encoded by SAG0122_RS113190.
- H2O + Nicotinamide → Nicotinate + Ammonium in the cytosol. nicotinamidase (EC 3.5.1.19), encoded by SAG0122_RS112785.
- H+ + Nicotinate + 5-Phospho-alpha-D-ribose 1-diphosphate → Nicotinate D-ribonucleotide + Diphosphate in the cytosol. NAPRTase (EC 2.4.2.11), encoded by SAG0122_RS113655 or WP_000276181.1.
- ATP + H+ + Nicotinate D-ribonucleotide → Deamino-NAD+ + Diphosphate in the cytosol. Nicotinate-Nucleotide Adenylyltransferase (EC 2.7.7.1, 2.7.7.18), encoded by 1154846.3.1370_4.peg.
- ATP + Deamino-NAD+ + Ammonium → AMP + H+ + NAD+ + Diphosphate in the cytosol. NAD synthase (nh3) (EC 6.3.1.5, 6.3.5.1), encoded by 1154846.3.1160.peg.
- 5,6-Dimethylbenzimidazole + Nicotinate D-ribonucleotide → N1-(5-Phospho-alpha-D-ribosyl)-5,6-dimethylbenzimidazole + H+ + Nicotinate in the cytosol. Nicotinate-nucleotide dimethylbenzimidazole phosphoribosyltransferase (EC 2.4.2.21), no gene assigned.
- Hydrogen peroxide + H+ + NADH → 2 H2O + NAD+ in the cytosol. NADH peroxidase, encoded by SAG0122_RS113015 or SAG0122_RS113015.

Genes: SAG0122_RS115740, 1154846.3.1160.peg, SAG0122_RS113655, WP_000276181.1, SAG0122_RS112730, SAG0122_RS113190, SAG0122_RS112785, 1154846.3.1370_4.peg, SAG0122_RS113015

Subsystem: NAD metabolism